Miscellaneous in Homo sapiens
Subsystem of blankName (saracardoso/Metabolic_Models), a genome-scale metabolic model of Homo sapiens. It holds 53 reactions and 68 genes.

- CO2 + H2O → carbonate in the extracellular. MAR05407 (EC 4.2.1.1), encoded by CA12 or CA2 or CA9 or CA14 or CA6 or CA1 or NAE1 or CA3 or CA4 or CA7 or CA5B or CA5A or CA8 or CA13. PMID 10938543, 11493685, 12713833, 12747791, 14640555, 17259996, 17504134, 17826101, 7011879, 7672338. KEGG R00132; MetaNetX MNXR100482. Closed in the default model.
- carbonate → H+ + HCO3- in the extracellular. MAR05409, no gene assigned. Closed in the default model.
- CO2 + H2O → H+ + HCO3- in the cytosol. MAR03955 (EC 4.2.1.1), encoded by CA12 or CA2 or CA9 or CA14 or CA6 or CA1 or NAE1 or CA3 or CA4 or CA7 or CA5B or CA5A or CA8 or CA13. Rhea 10750, 10748; KEGG R10092; MetaNetX MNXR100482. Closed in the default model.
- H+ + HCO3- → carbonate in the cytosol. MAR08749, no gene assigned. MetaNetX MNXR100483. Closed in the default model.
- 2 H2O2 → 2 H2O + O2 in the peroxisome. MAR03984 (EC 1.11.1.6), encoded by CAT or ABTB2. PMID 12054464, 1657986. Rhea 20310, 20309; KEGG R00009; MetaNetX MNXR96455.
- H2O2 + methanol → formaldehyde + 2 H2O in the cytosol. MAR04201 (EC 1.11.1.6, 1.11.1.7), encoded by PRDX6 or EPX or CAT or PXDN or PXDNL or LPO. PMID 12054464. Rhea 30692, 30691; KEGG R00602; MetaNetX MNXR103159. Closed in the default model.
- methanol + NAD+ → formaldehyde + H+ + NADH in the cytosol. MAR04202 (EC 1.1.1.244), encoded by ADHFE1 or ADH6 or PTGR3 or ADH1A or ADH7 or ADH1B or ADH5 or ADH4 or ADH1C. Rhea 19402, 19401; KEGG R00605; MetaNetX MNXR95708. Closed in the default model.
- NH4+ → H+ + NH3 in the cytosol. MAR05127, no gene assigned. Closed in the default model.
- NH4+ → H+ + NH3 in the extracellular. MAR05128, no gene assigned. MetaNetX MNXR98786. Closed in the default model.
- H2O + triphosphate → H+ + Pi + PPi in the cytosol. MAR05363 (EC 3.6.1.25), no gene assigned. PMID 11278456. KEGG R00138; MetaNetX MNXR103069.
- CO2 + H2O → carbonate in the cytosol. MAR05406 (EC 4.2.1.1), encoded by CA12 or CA2 or CA9 or CA14 or CA6 or CA1 or NAE1 or CA3 or CA4 or CA7 or CA5B or CA5A or CA8 or CA13. PMID 10938543, 11493685, 12713833, 12747791, 14640555, 17259996, 17504134, 17826101, 7011879, 7672338. KEGG R00132; MetaNetX MNXR100482. Closed in the default model.
- H2O + PPi → H+ + 2 Pi in the nucleus. MAR07794, encoded by LHPP or PPA2 or PRUNE1 or PPA1. Rhea 24577, 24576; KEGG R00004; MetaNetX MNXR100808. Closed in the default model.
- H2O + triphosphate → H+ + Pi + PPi in the mitochondria. MAR08617, no gene assigned. KEGG R00138; MetaNetX MNXR103069.
- H+ + HCO3- → carbonate in the mitochondria. MAR08750, no gene assigned. MetaNetX MNXR100483. Closed in the default model.
- CO2 + H2O → carbonate in the mitochondria. MAR08751 (EC 4.2.1.1), encoded by CA5B or CA5A. KEGG R00132; MetaNetX MNXR100482. Closed in the default model.
- H2O2 + methanol → formaldehyde + 2 H2O in the lysosome. MAR08752 (EC 1.11.1.7, 1.11.1.8, 1.11.2.2), encoded by MPO or TPO or PRDX6 or EPX or LPO. Rhea 30692, 30691; MetaNetX MNXR103159. Closed in the default model.
- H+ + NADPH + ubiquinone → NADP+ + ubiquinol in the cytosol. Thioredoxin (Ubiquinone 10) Reductase (NADPH) (EC 1.8.1.9), encoded by TXNRD1. PMID 12435734, 8577704, 8999974. MetaNetX MNXR104922.
- H+ + NADH + ubiquinone → NAD+ + ubiquinol in the cytosol. Thioredoxin (Ubiquinone 10) Reductase (NADH) (EC 1.8.1.9), encoded by TXNRD1. PMID 12435734, 8577704, 8999974. MetaNetX MNXR104923.
- 2 ferrocytochrome B5 + 2 H+ + O2 + palmitoyl-CoA → 2 ferricytochrome B5 + 2 H2O + palmitoleoyl-CoA in the cytosol. Steroyl Coenzyme A, Hydrogen-Donor:Oxygen Oxidoreductase Polyunsaturated Fatty Acid Biosynthesis (EC 1.14.19.1), encoded by SCD or SCD5. PMID 15907797, 17530838, 18286258. Closed in the default model.
- 2 ferrocytochrome B5 + 2 H+ + O2 + stearoyl-CoA → 2 ferricytochrome B5 + 2 H2O + oleoyl-CoA in the cytosol. Steroyl Coenzyme A, Hydrogen-Donor:Oxygen Oxidoreductase Polyunsaturated Fatty Acid Biosynthesis (EC 1.14.19.1), encoded by SCD or SCD5. PMID 15907797, 17530838, 18286258. Closed in the default model.
- 3 H2O + 6-[(1S,2R)-1,2-dihydroxy-3-triphosphooxypropyl]-7,8-dihydropterin → dihydroneopterin + 2 H+ + 3 Pi in the extracellular. 2-Amino-4-Hydroxy-6- (Erythro-1, 2, 3-Trihydroxypropyl) Dihydropteridine Triphosphate Phosphohydrolase (Alkaline Optimum) (EC 3.1.3.1), encoded by ALPL. PMID 1730777. MetaNetX MNXR95665. Closed in the default model.
- H2O + NAD+ + 3,4-dihydroxymandelaldehyde → 2 H+ + NADH + 3,4-dihydroxymandelate in the mitochondria. 3, 4-Dihydroxymandelaldehyde:NAD+ Oxidoreductase Tyrosine Metabolism (EC 1.2.1.5), encoded by ALDH3B1 or ALDH3A1 or ALDH3B2 or ALDH1A3. PMID 10424772, 11958479, 3466164. MetaNetX MNXR94840. Closed in the default model.
- H2O + NADP+ + 3,4-dihydroxymandelaldehyde → 2 H+ + NADPH + 3,4-dihydroxymandelate in the mitochondria. 3, 4-Dihydroxymandelaldehyde:NADP+ Oxidoreductase Tyrosine Metabolism (EC 1.2.1.5), encoded by ALDH3B1 or ALDH3A1 or ALDH3B2 or ALDH1A3. PMID 11790142, 12604221. MetaNetX MNXR94841. Closed in the default model.
- H2O + NAD+ + 3-methoxy-4-hydroxyphenylacetaldehyde → 2 H+ + NADH + homovanillate in the mitochondria. 3-Methoxy-4-Hydroxyphenylacetaldehyde:NAD+ Oxidoreductase Tyrosine Metabolism (EC 1.2.1.5), encoded by ALDH3B1 or ALDH3A1 or ALDH3B2 or ALDH1A3. PMID 17379813, 18621017. MetaNetX MNXR94912. Closed in the default model.
- H2O + NADP+ + 3-methoxy-4-hydroxyphenylacetaldehyde → 2 H+ + NADPH + homovanillate in the mitochondria. 3-Methoxy-4-Hydroxyphenylacetaldehyde:NADP+ Oxidoreductase Tyrosine Metabolism (EC 1.2.1.5), encoded by ALDH3B1 or ALDH3A1 or ALDH3B2 or ALDH1A3. PMID 1898068. MetaNetX MNXR105380. Closed in the default model.
- H2O + NAD+ + 3-methoxy-4-hydroxyphenylglycolaldehyde → 2 H+ + NADH + vanillylmandelate in the mitochondria. 3-Methoxy-4-Hydroxyphenylglycolaldehyde:NAD+ Oxidoreductase Tyrosine Metabolism (EC 1.2.1.5), encoded by ALDH3B1 or ALDH3A1 or ALDH3B2 or ALDH1A3. PMID 17379813, 18621017. MetaNetX MNXR94928. Closed in the default model.
- H2O + NADP+ + 3-methoxy-4-hydroxyphenylglycolaldehyde → 2 H+ + NADPH + vanillylmandelate in the mitochondria. 3-Methoxy-4-Hydroxyphenylglycolaldehyde:NADP+ Oxidoreductase Tyrosine Metabolism (EC 1.2.1.5), encoded by ALDH3B1 or ALDH3A1 or ALDH3B2 or ALDH1A3. PMID 17379813, 18621017. MetaNetX MNXR94929. Closed in the default model.
- 4 H+ + uroporphyrinogen I ⇌ 4 CO2 + coproporphyrinogen I in the extracellular. Uroporphyrinogen I Carboxy-Lyase (EC 4.1.1.37), encoded by UROD. PMID 17360334. Rhea 31242, 31239; MetaNetX MNXR105381.
- cholesterol + (2E)-hexadecenoyl-CoA → cholesterol-ester-palmn + CoA in the endoplasmic reticulum. Sterol O-Acyltransferase (EC 2.3.1.26), encoded by SOAT1 or SOAT2. PMID 2760547, 7822296, 9242919. MetaNetX MNXR105439. Closed in the default model.
- sn-glycerol-3-phosphate + (2E)-hexadecenoyl-CoA → 1-acylglycerol-3P-palmn + CoA in the cytosol. Glycerol-3-Phosphate 1-O-Acyltransferase (EC 2.3.1.15), encoded by GPAT3 or GPAT4. PMID 12573444, 17170135, 17389595. Closed in the default model.
- H2O + GM1 → galactose + GM2 in the extracellular. D-Galactosyl-N-Acetyl-D-Galactosaminyl- (N-Acetylneuraminyl)-D- Galactosyl-D-Glucosylceramide Galactohydrolase (EC 3.2.1.23), encoded by GLB1. PMID 12133002, 4475632, 5810070. MetaNetX MNXR105471.
- butyryl-CoA + ubiquinone → crotonyl-CoA + ubiquinol in the mitochondria. Acyl-CoA Oxidase (EC 1.3.3.6), encoded by ACOX3 or ACOX1. PMID 17603022, 1774065, 3597357, 6240978, 7876265. Closed in the default model.
- gamma-linolenoyl-CoA + 4 H+ + 2 malonyl-CoA + 2 NADPH + 2 O2 → 4 CO2 + 2 CoA + dihomo-gamma-linolenoyl-CoA + 2 H2O + 2 NADP+ in the endoplasmic reticulum. Long-Chain-Acyl Coenzyme A Dehydrogenase (EC 2.3.1.86), no gene assigned. MetaNetX MNXR105476. Closed in the default model.
- H+ + H2O2 + thiocyanate → H2O + hypothiocyanite in the extracellular. Dihydrolipoyl Dehydrogenase (EC 1.8.1.4), encoded by LPO. PMID 11013238, 9665099. MetaNetX MNXR103471. Closed in the default model.
- H2O + beta-casomorphin → isoleucine + beta-casomorphin (1-6) in the extracellular. RE0936E, encoded by ACE2. PMID 10969042, 11815627. MetaNetX MNXR103492. Closed in the default model.
- H2O + neocasomorphin → isoleucine + neocasomorphin (1-5) in the extracellular. RE0937E (EC 3.1.6.2), encoded by ACE2. PMID 10969042, 11815627. MetaNetX MNXR103493. Closed in the default model.
- H2O + apelin-13 → phenylalanine + apelin-(1-12) in the extracellular. RE0938E, encoded by ACE2. PMID 10969042, 11384769, 11815627. MetaNetX MNXR103494. Closed in the default model.
- 3 H2O2 + 2 Cyanosulfurous Acid Anion → 6 H+ + 2 H2O + 2 sulfite + 2 Cyanate in the extracellular. Peroxidase (EC 1.11.1.7), encoded by LPO. PMID 11013238.
- H2O + 2,3-cyclic-UMP → H+ + 3-UMP in the extracellular. 2',3'-Cyclic-Nucleotide 3'-Phosphodiesterase (EC 3.1.4.37), encoded by CNP. PMID 12225906. MetaNetX MNXR94723. Closed in the default model.
- 2 H2O + kinetensin → leucine + phenylalanine + kinetensin 1-7 in the extracellular. Chymase (EC 3.4.21.39), encoded by CMA1. PMID 1800960. MetaNetX MNXR103643. Closed in the default model.
- H2O + kinetensin → leucine + kinetensin 1-8 in the extracellular. Carboxypeptidase A (EC 3.4.17.1), encoded by CPA1 or CPA2 or CPA5 or CPA6. PMID 1800960. MetaNetX MNXR103644. Closed in the default model.
- H2O + neuromedin N → leucine + neuromedin N(1-4) in the extracellular. Carboxypeptidase A (EC 3.4.17.1), encoded by CPA1 or CPA2 or CPA5 or CPA6. PMID 1309362. MetaNetX MNXR103646. Closed in the default model.
- H2O + N-acetyl-seryl-aspartyl-lysyl-proline → N-acetyl-seryl-aspartate + lysyl-proline in the extracellular. Peptidyl-Dipeptidase A (EC 3.4.15.1), encoded by ACE2 or ACE. PMID 11244003. MetaNetX MNXR103678. Closed in the default model.
- chloride + H+ + H2O2 ⇌ H2O + hypochlorite in the extracellular. Peroxidase (EC 1.11.1.7), encoded by LPO. PMID 10753880. MetaNetX MNXR103687.
- H+ + nitrite + hypochlorite ⇌ H2O + nitryl-chloride in the extracellular. Peroxidase (EC 1.11.1.7), encoded by LPO. PMID 9450756. MetaNetX MNXR103688.
- H2O + gamma-CEHC-glucuronide ⇌ H+ + glucuronate + gamma-carboxyethyl-hydroxychroman in the extracellular. Beta-Glucuronidase (EC 3.2.1.31), encoded by KL. PMID 10191290. MetaNetX MNXR103697.
- H2O + alpha-CEHC-glucuronide → H+ + glucuronate + 3-carboxy-alpha-chromanol in the extracellular. Beta-Glucuronidase (EC 3.2.1.31), encoded by KL. PMID 10191290, 10690708, 11087858, 11818531. MetaNetX MNXR103888. Closed in the default model.
- PAPS + P-Cresol → PAP + P-Cresol Sulfate in the cytosol. P-Cresol Sulfate Formation from P-Cresol, encoded by SULT1A1. PMID 19667173, 22306194. Closed in the default model.
- H+ + OAA → CO2 + pyruvate in the cytosol. Oxaloacetate Decarboxylase, no gene assigned. Rhea 15642, 15641; MetaNetX MNXR102097. Closed in the default model.
- de-Fuc form of PA6 (wo peptide linkage) [cytosol] → de-Fuc form of PA6 (wo peptide linkage) [lysosome]. Transport of De-Fuc Form of Pa6, Lysosomal, no gene assigned. Closed in the default model.
- dADP + H2O + oxidized thioredoxin → ADP + thioredoxin in the mitochondria. 2-Deoxyuridine 5-Diphosphate:Oxidized-Thioredoxin 2-Oxidoreductase (EC 1.17.4.1), encoded by (RRM2B and TXN2 and RRM1 and RRM2) or (RRM2B and TXN and RRM1 and RRM2). PMID 5553404, 5671058.
- NADP+ + thioredoxin → H+ + NADPH + oxidized thioredoxin in the mitochondria. NADPH:Oxidized-Thioredoxin Oxidoreductase (EC 1.8.1.9), encoded by TXNRD2 or TXNRD1. PMID 5553404, 5671058.
- dGDP + H2O + oxidized thioredoxin → GDP + thioredoxin in the mitochondria. 2-Deoxyuridine 5-Diphosphate:Oxidized-Thioredoxin 2-Oxidoreductase (EC 1.17.4.1), encoded by (RRM2B and TXN2 and RRM1 and RRM2) or (RRM2B and TXN and RRM1 and RRM2). PMID 5553404, 5671058.